One subsystem of Suppl1_candida_albicans_GSMM (mohammadmirhakkak/Calbicans_LRhamnosus_EpithelialCells_Interaction), a genome-scale metabolic model of an organism or community that the file does not name: 6 reactions.
The model file names no subsystems; reactions are grouped by the subsystem or pathway that their identifiers have in BiGG, VMH, KEGG or MetaCyc, so a group may be only a fragment of its pathway.

1. (S)-Malate:NADP+ oxidoreductase
   NADPH + oxaloacetate => NADP(+) + (S)-malate  (cytosol)

2. pyruvaldehyde:NAD+ oxidoreductase;; 2-oxopropanal:NAD+ oxidoreductase
   H2O + NAD(+) + methylglyoxal => NADH + pyruvate  (cytosol)

3. (S)-lactate:oxygen 2-oxidoreductase (decarboxylating)
   oxygen + (S)-lactate => H2O + CO2 + acetate  (cytosol)

4. ATP:acetate adenylyltransferase
   ATP + acetate => diphosphate + 5'-Acetylphosphoadenosine  (cytosol)

5. acetyl adenylate:CoA acetyltransferase
   CoA + 5'-Acetylphosphoadenosine => AMP + acetyl-CoA  (cytosol)

6. Pyrophosphate:acetate phosphotransferase
   diphosphate + acetate <=> phosphate + acetylphosphate  (cytosol)

Subsystem: Pyruvate metabolism